Cardiolipin Biosynthesis CL(10:0/i-19:0/i-21:0/25:0) (SMP0605807)

Organism: Rattus norvegicus
Category: Metabolite Pathway / Metabolic
Propagated by homology from SMP0182275

Summary
Cardiolipin (CL) is an important component of the inner mitochondrial membrane where it constitutes about 20% of the total lipid composition. It is essential for the optimal function of numerous enzymes that are involved in mitochondrial energy metabolism (Wikipedia). Cardiolipin biosynthesis occurs mainly in the mitochondria, but there also exists an alternative synthesis route for CDP-diacylglycerol that takes place in the endoplasmic reticulum. This second route may supplement this pathway. All membrane-localized enzymes are coloured dark green in the image. First, dihydroxyacetone phosphate (or glycerone phosphate) from glycolysis is used by the cytosolic enzyme glycerol-3-phosphate dehydrogenase [NAD(+)] to synthesize sn-glycerol 3-phosphate. Second, the mitochondrial outer membrane enzyme glycerol-3-phosphate acyltransferase esterifies an acyl-group to the sn-1 position of sn-glycerol 3-phosphate to form 1-acyl-sn-glycerol 3-phosphate (lysophosphatidic acid or LPA). Third, the enzyme 1-acyl-sn-glycerol-3-phosphate acyltransferase converts LPA into phosphatidic acid (PA or 1,2-diacyl-sn-glycerol 3-phosphate) by esterifying an acyl-group to the sn-2 position of the glycerol backbone. PA is then transferred to the inner mitochondrial membrane to continue cardiolipin synthesis. Fourth, magnesium-dependent phosphatidate cytidylyltransferase catalyzes the conversion of PA into CDP-diacylglycerol. Fifth, CDP-diacylglycerol--glycerol-3-phosphate 3-phosphatidyltransferase synthesizes phosphatidylglycerophosphate (PGP). Sixth, phosphatidylglycerophosphatase and protein-tyrosine phosphatase dephosphorylates PGP to form phosphatidylglycerol (PG). Last, cardiolipin synthase catalyzes the synthesis of cardiolipin by transferring a phosphatidyl group from a second CDP-diacylglycerol to PG. It requires a divalent metal cation cofactor.

References
PMID 15057822, PMID 22673903, PMID 15489334, PMID 15632090